AGORA2 Enterobacter nov ERR2221289: Tryptophan metabolism
Organism: Enterobacter nov ERR2221289
10 reactions and 12 genes.

1. Acetyl Coenzyme A C-Acetyltransferase, EC 2.3.1.9
   2 Acetyl-CoA ⇌ Acetoacetyl-CoA + Coenzyme A  (cytosol)
   Genes: (ERR2221289.contigs.RAST.CDS.1283 or ERR2221289.contigs.RAST.CDS.3302 or ERR2221289.contigs.RAST.CDS.3349 or ERR2221289.contigs.RAST.CDS.4306) or (ERR2221289.contigs.RAST.CDS.3349 or ERR2221289.contigs.RAST.CDS.4306 or ERR2221289.contigs.RAST.CDS.4640 or ERR2221289.contigs.RAST.CDS.6186 or ERR2221289.contigs.RAST.CDS.1283 or ERR2221289.contigs.RAST.CDS.3302)

2. anthranilate synthase, EC 4.1.3.27
   chorismate + L-glutamine → anthranilate + L-glutamate + proton + Pyruvate  (cytosol)
   Genes: ERR2221289.contigs.RAST.CDS.3526 and ERR2221289.contigs.RAST.CDS.3527

3. anthranilate phosphoribosyltransferase, EC 2.4.2.18
   anthranilate + 5-Phospho-alpha-D-ribose 1-diphosphate → Diphosphate + N-(5-Phospho-D-ribosyl)anthranilate  (cytosol)
   Genes: ERR2221289.contigs.RAST.CDS.3526

4. phosphoribosylanthranilate isomerase, EC 5.3.1.24
   N-(5-Phospho-D-ribosyl)anthranilate ⇌ 1-(2-Carboxyphenylamino)-1-deoxy-D-ribulose 5-phosphate  (cytosol)
   Genes: ERR2221289.contigs.RAST.CDS.3525

5. indole-3-glycerol-phosphate synthase, EC 4.1.1.48
   1-(2-Carboxyphenylamino)-1-deoxy-D-ribulose 5-phosphate + proton → C-(3-Indolyl)-glycerol 3-phosphate + Carbon dioxide + Water  (cytosol)
   Genes: ERR2221289.contigs.RAST.CDS.3525

6. tryptophan synthase (indoleglycerol phosphate), EC 4.2.1.20
   C-(3-Indolyl)-glycerol 3-phosphate + L-serine → Glyceraldehyde 3-phosphate + Water + L-tryptophan  (cytosol)
   Genes: ERR2221289.contigs.RAST.CDS.3524 and ERR2221289.contigs.RAST.CDS.3523

7. (1S,2R)-1-C-(indol-3-yl)glycerol 3-phosphate, EC 4.2.1.20
   C-(3-Indolyl)-glycerol 3-phosphate ⇌ Glyceraldehyde 3-phosphate + Indole  (cytosol)
   Genes: ERR2221289.contigs.RAST.CDS.3524 and ERR2221289.contigs.RAST.CDS.3523

8. tryptophan synthase (indole), EC 4.2.1.122, 4.2.1.20
   Indole + L-serine → Water + L-tryptophan  (cytosol)
   Genes: ERR2221289.contigs.RAST.CDS.3523 and ERR2221289.contigs.RAST.CDS.3524

9. Tryptophanase (L-tryptophan) irreversible
   Water + L-tryptophan → Indole + Ammonium + Pyruvate  (cytosol)
   Genes: ERR2221289.contigs.RAST.CDS.2105

10. anthranilate synthase 2, EC 4.1.3.27
   chorismate + Ammonium → anthranilate + Water + proton + Pyruvate  (cytosol)
   Genes: ERR2221289.contigs.RAST.CDS.3526 and ERR2221289.contigs.RAST.CDS.3527